Organism: Saccharomyces cerevisiae
Category: Metabolite Pathway / Metabolic

Reactions
1. Hydrogen Ion + Glycerone phosphate + NADPH => NADP + Glycerol 3-phosphate
2. (2E)-Hexadecenoyl-CoA + Glycerol 3-phosphate => Coenzyme A + 1-palmitoylglycerol 3-phosphate; catalysed by Glycerol-3-phosphate O-acyltransferase (GPT2, SCT1)
3. Palmityl-CoA + 1-palmitoylglycerol 3-phosphate => Coenzyme A + PA(10:0/16:1(11Z)); catalysed by oleoyl-CoA: lysophosphatidate acyltransferase (LOA1, ALE1, TGL4, SLC1, TGL5)
4. Transport: PA(10:0/16:1(11Z)) [Endoplasmic Reticulum] => PA(10:0/16:1(11Z)) [Mitochondrial Outer Membrane]; transporter: ERMES COMPLEX (MMM1, MDM12, MDM10, MDM34)
5. Transport: PA(10:0/16:1(11Z)) [Mitochondrial Outer Membrane] => PA(10:0/16:1(11Z)) [Inner Membrane]; transporter: Ups1/Mdm35p heterodimer (UPS1, MDM35)
6. PA(10:0/16:1(11Z)) + Cytidine triphosphate + Hydrogen Ion => Pyrophosphate + CDP-DG(10:0/16:1(11Z)); catalysed by Phosphatidate cytidylyltransferase (CDS1, TAM41); EC 2.7.7.41
7. CDP-DG(10:0/16:1(11Z)) + Glycerol 3-phosphate => Cytidine monophosphate + PGP(16:0/16:0) + Hydrogen Ion; catalysed by CDP-diacylglycerol--glycerol-3-phosphate 3-phosphatidyltransferase (PGS1); EC 2.7.8.5
8. Water + PGP(16:0/16:0) => PG(16:0/16:0) + Phosphate; catalysed by Phosphatidylglycerophosphatase GEP4, mitochondrial (GEP4); EC 3.1.3.27
9. PG(16:0/16:0) + CDP-DG(22:0/22:0) => Cytidine monophosphate + Hydrogen Ion + CL(10:0/16:1(11Z)/22:0/22:0); catalysed by Cardiolipin synthase (CMP-forming) (CRD1); EC 2.7.8.41
10. CL(10:0/16:1(11Z)/22:0/22:0) => CL(10:0/16:1(11Z)/22:0/22:0) (the change is not specified)
11. CL(10:0/16:1(11Z)/22:0/22:0) => 1-MLCL(0:0/16:0/16:0/16:0); catalysed by lipase Cldp1 (CENPK1137D_3078)
12. 1-MLCL(0:0/16:0/16:0/16:0) => 2-MLCL(16:0/16:0/16:0/0:0)
13. 2-MLCL(16:0/16:0/16:0/0:0) => 2-MLCL(16:0/16:0/16:0/0:0) (the change is not specified)
14. 2-MLCL(16:0/16:0/16:0/0:0) => CL(10:0/16:1(11Z)/22:0/22:0); catalysed by transacylase Taz1p (CENPK1137D_1833)

Proteins
Glycerol-3-phosphate O-acyltransferase 2 (GPT2, P36148); Glycerol-3-phosphate O-acyltransferase 1 (SCT1, P32784); acyl-CoA:lyso-phospholipid acyltransferase (ALE1, Q08548); Probable 1-acyl-sn-glycerol-3-phosphate acyltransferase (SLC1, P33333); Lipase 4 (TGL4, P36165); Lysophosphatidic acid:oleoyl-CoA acyltransferase 1 (LOA1, Q06508); Lipase 5 (TGL5, Q12043); CDP-diacylglycerol--glycerol-3-phosphate 3-phosphatidyltransferase (PGS1, P25578); Phosphatidate cytidylyltransferase, mitochondrial (TAM41, P53230); Phosphatidylglycerophosphatase GEP4, mitochondrial (GEP4, P38812); Protein UPS1, mitochondrial (UPS1, Q05776); Mitochondrial distribution and morphology protein 34 (MDM34, P53083); Phosphatidate cytidylyltransferase (CDS1, P38221); Mitochondrial distribution and morphology protein 35 (MDM35, O60200); Maintenance of mitochondrial morphology protein 1 (MMM1, P41800); Mitochondrial distribution and morphology protein 10 (MDM10, P18409); Mitochondrial distribution and morphology protein 12 (MDM12, Q92328); Cardiolipin synthase (CMP-forming) (CRD1, Q07560); lipase Cldp1 (CENPK1137D_3078, N1P9W4); transacylase Taz1p (CENPK1137D_1833, N1NWI7)

Metabolites
(2E)-Hexadecenoyl-CoA; 1-MLCL(0:0/16:0/16:0/16:0); 1-palmitoylglycerol 3-phosphate; 2-MLCL(16:0/16:0/16:0/0:0); CDP-DG(10:0/16:1(11Z)); CDP-DG(22:0/22:0); CL(10:0/16:1(11Z)/22:0/22:0); Coenzyme A; Cytidine monophosphate; Cytidine triphosphate; Glycerol 3-phosphate; Glycerone phosphate; Hydrogen Ion; NADP; NADPH; PA(10:0/16:1(11Z)); PG(16:0/16:0); PGP(16:0/16:0); Palmityl-CoA; Phosphate; Pyrophosphate; Water

Description
The biosynthesis of cardiolipin (CL) begins in the endoplasmic reticulum. Glycerone phosphate interacts with an NADPH resulting in the release of NADP and glycerol 3-phosphate. Glycerol 3-phosphate reacts with glycerol-3-phosphate O-acyltransferase resulting in the release of 1-acyl-sn-glycerol 3-phosphate (lysophosphatidic acid or LysoPA). The resulting compound reacts with an acyl-CoA via lysophosphatidate acyltransferase, resulting in the release of a phosphatidic acid (PA or 1,2-diacyl-sn-glycerol 3-phosphate). Phosphatidic acid is transported to the mitochondrial outer membrane. Once in, it gets transported into the mitochondrial inner membrane. The phosphatidic acid reacts with cytidine triphosphate through a phosphatidate cytidyltransferase resulting in the release of a CDP-diacylglycerol (CDP-DG). The resulting compound reacts with a glycerol 3-phosphate through a CDP-diacylglycerol-glycerol-3-phosphate 3-phosphatidyltransferase resulting in the release of cytidine monophosphate and phosphatidylglycerophosphate (PGP). PGP reacts with phosphatidylglycerophosphatase GEP4 resulting in the release of phosphatidylglycerol (PG). PG reacts with a CDP-DG through a cardiolipin synthase resulting in the release of CL and cytidine monophosphate. Cardiolipin remodelling begins with the removal of an acyl chain to form 1-monolysocardiolipin (1-MLCL) via the lipase Cld1p. This is followed by the enzyme Taz1p transferring an acyl chain from a phospholipid (e.g. phosphatidylcholine) to reform cardiolipin.

References
PMID 8196651, PMID 7961476, PMID 15210723, PMID 7476212, PMID 8789261, PMID 9169874, PMID 11544256, PMID 8196765, PMID 24374639, PMID 7608137, PMID 1332308, PMID 8972579, PMID 8203164

Pathway: Cardiolipin Biosynthesis CL(10:0/16:1(11Z)/22:0/22:0) (SMP0004653, PW005451)